One subsystem of 371601.815 (emmamglass/ProbioticsAndWomensHealth), a genome-scale metabolic model of Bacteroides xylanisolvens: 10 reactions and 11 genes.
The model file names no subsystems; reactions are grouped by the subsystem or pathway that their identifiers have in BiGG, VMH, KEGG or MetaCyc, so a group may be only a fragment of its pathway.
Identifiers like bxy:BXY_45570 are KEGG genes, often of other species, which seem to stand in for this genome's matching genes.

reaction | equation | compartment | EC | gene rule | PMID
5'-deoxy-5-fluorocytidine aminohydrolase | 5'-Deoxy-5-fluorocytidine + H2O + H+ <-> Doxifluridine + NH3 | cytosol | 3.5.4.5 | bxy:BXY_45570 | -
SN38 glucuronide glucuronosohydrolase | SN-38G + H2O <-> SN-38 + beta-D-Glucuronic acid | cytosol | 3.2.1.31 | bxy:BXY_20020 | -
ATP:5-fluorodeoxyuridine 5'-phosphotransferase | Floxuridine + ATP <-> 5-Fluorodeoxyuridine monophosphate + ADP + H+ | cytosol | 2.7.1.21 | bxy:BXY_10390 | -
6-Methylthiopurine 5'-Monophosphate Ribonucleotide:Diphosphate Phospho-D-Ribosyltransferase | 6-Methylmercaptopurine + PRPP <-> 6-Methylthioinosine-5'-monophosphate + PPi + H+ | cytosol | 2.4.2.8 | bxy:BXY_35220 | -
6-Thioinosine 5'-Monophosphate:Diphosphate Phospho-D-Ribosyltransferase | Mercaptopurine + PRPP <-> 6-Thioinosine 5'-monophosphate + PPi + H+ | cytosol | 2.4.2.8 | bxy:BXY_35220 | -
6-thioinosine 5'-monophosphate:NAD+ oxidoreductase | 6-Thioinosine 5'-monophosphate + H2O + NAD <-> 6-Thioxanthine 5'-monophosphate + NADH + H+ | cytosol | 1.1.1.205 | tha:TAM4_493 or bxy:BXY_47350 | -
6-Thioxanthine 5'-Monophosphate:L-Glutamine Amido-Ligase (Amp-Forming) | 6-Thioxanthine 5'-monophosphate + H2O + ATP + L-Glutamine <-> 6-Thioguanosine monophosphate + PPi + AMP + L-Glutamate + 3 H+ | cytosol | 6.3.5.2 | bxy:BXY_33490 or bxy:BXY_09550 | -
6-Thioguanosine Monophosphate:Diphosphate Phospho-D-Ribosyltransferase | Thioguanine + PRPP <-> PPi + H+ + 6-Thioguanosine monophosphate | cytosol | 2.4.2.8 | bxy:BXY_35220 | -
5-fluorouridine:phosphate alpha-D-ribosyltransferase | 5-FU + Ribose 1-phosphate -> 5-Fluorouridine + Phosphate | cytosol | 2.4.2.3 | boa:Bovatus_04744 | -
ATP:5-fluorouridine 5'-phosphotransferase | 5-Fluorouridine + ATP <-> 5-Fluorouridine monophosphate + ADP + H+ | cytosol | 2.7.1.48 | bxy:BXY_16970 or bxy:BXY_41920 | -

Subsystem: Drug metabolism - other enzymes